One subsystem of ecoli_k12 (kshitijtandon/fisabio-gapseq-workshop), a genome-scale metabolic model of an organism or community that the file does not name: 17 reactions and 5 genes.

reaction | equation | compartment | EC | gene rule | PMID
ATP:2'-deoxy-5-hydroxymethylcytidine-5'-diphosphate phosphotransferase | ATP + 2'-Deoxy-5-hydroxymethylcytidine-5'-diphosphate <-> ADP + 2'-Deoxy-5-hydroxymethylcytidine-5'-triphosphate | cytosol | 2.7.4.6 | NP_417013.1 | -
ATP:UDP phosphotransferase | ATP + UDP <-> ADP + UTP | cytosol | 2.7.4.6 | NP_417013.1 | -
ATP:GDP phosphotransferase | ATP + GDP <-> ADP + GTP | cytosol | 2.7.4.6 | NP_417013.1 | -
ATP:nucleoside-diphosphate phosphotransferase | ATP + NDP <-> ADP + NTP | cytosol | 2.7.4.6 | NP_417013.1 | -
ATP:CDP phosphotransferase | ATP + CDP <-> ADP + CTP | cytosol | 2.7.4.6 | NP_417013.1 | -
ATP:IDP phosphotransferase | ATP + IDP <-> ADP + ITP | cytosol | 2.7.4.6 | NP_417013.1 | -
ATP:dTDP phosphotransferase | ATP + dTDP <-> ADP + TTP | cytosol | 2.7.4.6 | NP_417013.1 | -
ATP:dIDP phosphotransferase | ATP + dIDP <-> ADP + dITP | cytosol | 2.7.4.6 | NP_417013.1 | -
ATP:dADP phosphotransferase | ATP + dADP <-> ADP + dATP | cytosol | 2.7.4.6 | NP_417013.1 | -
ATP:dGDP phosphotransferase | ATP + dGDP <-> ADP + dGTP | cytosol | 2.7.4.6 | NP_417013.1 | -
ATP:dCDP phosphotransferase | ATP + dCDP <-> ADP + dCTP | cytosol | 2.7.4.6 | NP_417013.1 | -
ATP:dUDP phosphotransferase | ATP + dUDP <-> ADP + dUTP | cytosol | 2.7.4.6 | NP_417013.1 | -
2'-Deoxyadenosine 5'-diphosphate:oxidized-thioredoxin 2'-oxidoreductase | ADP + trdrd -> H2O + dADP + trdox | cytosol | 1.17.4.1 | (NP_416737.1 or NP_417161.1) and (NP_416738.1 or NP_417162.1) | -
2'-Deoxyribonucleoside diphosphate:oxidized-thioredoxin 2'-oxidoreductase | H2O + trdox + 2'-Deoxyribonucleoside diphosphate <-> trdrd + Ribonucleoside diphosphate | cytosol | 1.17.4.1 | (NP_416737.1 or NP_417161.1) and (NP_416738.1 or NP_417162.1) | -
2'-Deoxyguanosine 5'-diphosphate:oxidized-thioredoxin 2'-oxidoreductase | GDP + trdrd -> H2O + dGDP + trdox | cytosol | 1.17.4.1 | (NP_416737.1 or NP_417161.1) and (NP_416738.1 or NP_417162.1) | -
2'-Deoxyuridine 5'-diphosphate:oxidized-thioredoxin 2'-oxidoreductase | UDP + trdrd -> H2O + dUDP + trdox | cytosol | 1.17.4.1 | (NP_416737.1 or NP_417161.1) and (NP_416738.1 or NP_417162.1) | -
2'-Deoxycytidine diphosphate:oxidized-thioredoxin 2'-oxidoreductase | CDP + trdrd -> H2O + dCDP + trdox | cytosol | 1.17.4.1 | (NP_416737.1 or NP_417161.1) and (NP_416738.1 or NP_417162.1) | -

Subsystem: adenosine deoxyribonucleotides de novo biosynthesis